Latilactobacillus_curvatus_ELA204098_testmultiplegenomes (TheMEMOLab/SalmonMicrobialGenomeAtlas_SMGA): Fatty acid oxidation
Organism: Latilactobacillus curvatus
12 reactions and 3 genes.

1. acetyl-CoA C-acyltransferase (butanoyl-CoA) (r) (ACACT2r), EC 2.3.1.16, 2.3.1.9
   Acetyl-CoA + Butanoyl-CoA <-> 3-Oxohexanoyl-CoA + CoA  (cytosol)
   Genes: Latilactobacillus_curvatus_ELA204098__testmultiplegenomes.RAST.CDS.1089 or Latilactobacillus_curvatus_ELA204098__testmultiplegenomes.RAST.CDS.1089

2. acetyl-CoA C-acyltransferase (hexanoyl-CoA) (r) (ACACT3r), EC 2.3.1.9
   Acetyl-CoA + Hexanoyl-CoA (n-C6:0CoA) <-> 3-Oxooctanoyl-CoA + CoA  (cytosol)
   Genes: Latilactobacillus_curvatus_ELA204098__testmultiplegenomes.RAST.CDS.1089

3. acetyl-CoA C-acyltransferase (octanoyl-CoA) (r) (ACACT4r), EC 2.3.1.16, 2.3.1.9
   Acetyl-CoA + Octanoyl-CoA (n-C8:0CoA) <-> 3-Oxodecanoyl-CoA + CoA  (cytosol)
   Genes: Latilactobacillus_curvatus_ELA204098__testmultiplegenomes.RAST.CDS.1089 or Latilactobacillus_curvatus_ELA204098__testmultiplegenomes.RAST.CDS.1089

4. acetyl-CoA C-acyltransferase (decanoyl-CoA) (r) (ACACT5r), EC 2.3.1.9
   Acetyl-CoA + Decanoyl-CoA (n-C10:0CoA) <-> 3-Oxododecanoyl-CoA + CoA  (cytosol)
   Genes: Latilactobacillus_curvatus_ELA204098__testmultiplegenomes.RAST.CDS.1089 or Latilactobacillus_curvatus_ELA204098__testmultiplegenomes.RAST.CDS.1089

5. acetyl-CoA C-acyltransferase (dodecanoyl-CoA) (r) (ACACT6r), EC 2.3.1.16, 2.3.1.9
   Acetyl-CoA + Dodecanoyl-CoA (n-C12:0CoA) <-> 3-Oxotetradecanoyl-CoA + CoA  (cytosol)
   Genes: Latilactobacillus_curvatus_ELA204098__testmultiplegenomes.RAST.CDS.1089 or Latilactobacillus_curvatus_ELA204098__testmultiplegenomes.RAST.CDS.1089

6. acetyl-CoA C-acyltransferase (tetradecanoyl-CoA) (r) (ACACT7r), EC 2.3.1.155, 2.3.1.16, 2.3.1.9
   Acetyl-CoA + Tetradecanoyl-CoA (n-C14:0CoA) <-> 3-oxopalmitoyl-CoA(4-) + CoA  (cytosol)
   Genes: Latilactobacillus_curvatus_ELA204098__testmultiplegenomes.RAST.CDS.1089

7. Fatty-Acyl-Acp Hydrolase (FA120ACPH)
   Dodecanoyl-ACP (n-C12:0ACP) + H2O <-> acyl carrier protein + laurate + H+  (cytosol)
   Genes: Latilactobacillus_curvatus_ELA204098__testmultiplegenomes.RAST.CDS.951

8. Acetyl Coenzyme A Acp Transacylase (ACOATA), EC 2.3.1.-, 2.3.1.179, 2.3.1.180
   acyl carrier protein + Acetyl-CoA <-> Acetyl-ACP + CoA  (cytosol)
   Genes: Latilactobacillus_curvatus_ELA204098__testmultiplegenomes.RAST.CDS.511

9. Fatty-Acyl-Acp Hydrolase (FA160ACPH)
   H2O + Palmitoyl-ACP (n-C16:0ACP) <-> acyl carrier protein + H+ + Hexadecanoate (n-C16:0)  (cytosol)
   Genes: Latilactobacillus_curvatus_ELA204098__testmultiplegenomes.RAST.CDS.951

10. fatty-acyl-ACP hydrolase (FAACPH)
   Decanoyl-ACP (n-C10:0ACP) + H2O <-> acyl carrier protein + caprate + H+  (cytosol)
   Genes: Latilactobacillus_curvatus_ELA204098__testmultiplegenomes.RAST.CDS.951

11. Malonyl Coenzyme A-Acp Transacylase (MCOATA), EC 2.3.1.-, 2.3.1.0, 2.3.1.39
   acyl carrier protein + Malonyl-CoA <-> CoA + Malonyl-[acyl-carrier protein]  (cytosol)
   Genes: Latilactobacillus_curvatus_ELA204098__testmultiplegenomes.RAST.CDS.511

12. fatty-acyl-ACP hydrolase (FA80ACPHi), EC 3.1.2.21
   H2O + Octanoyl-ACP (n-C8:0ACP) -> acyl carrier protein + H+ + octanoate (n-C8:0)  (cytosol)
   Genes: Latilactobacillus_curvatus_ELA204098__testmultiplegenomes.RAST.CDS.951

Genes: Latilactobacillus_curvatus_ELA204098__testmultiplegenomes.RAST.CDS.1089, Latilactobacillus_curvatus_ELA204098__testmultiplegenomes.RAST.CDS.511, Latilactobacillus_curvatus_ELA204098__testmultiplegenomes.RAST.CDS.951